# Cardiolipin Biosynthesis CL(a-13:0/i-13:0/i-19:0/a-25:0) (SMP0045814, PW046720)

Organism: Homo sapiens
Category: Disease

## Summary
Cardiolipin (CL) is an important component of the inner mitochondrial membrane where it constitutes about 20% of the total lipid composition. It is essential for the optimal function of numerous enzymes that are involved in mitochondrial energy metabolism. (Wikipedia) Cardiolipin biosynthesis occurs mainly in the mitochondria, but there also exists an alternative synthesis route for CDP-diacylglycerol that takes place in the endoplasmic reticulum. This second route may supplement this pathway. All membrane-localized enzymes are coloured dark green in the image. First, dihydroxyacetone phosphate (or glycerone phosphate) from glycolysis is used by the cytosolic enzyme glycerol-3-phosphate dehydrogenase [NAD(+)] to synthesize sn-glycerol 3-phosphate. Second, the mitochondrial outer membrane enzyme glycerol-3-phosphate acyltransferase esterifies an acyl-group to the sn-1 position of sn-glycerol 3-phosphate to form 1-acyl-sn-glycerol 3-phosphate (lysophosphatidic acid or LPA). Third, the enzyme 1-acyl-sn-glycerol-3-phosphate acyltransferase converts LPA into phosphatidic acid (PA or 1,2-diacyl-sn-glycerol 3-phosphate) by esterifying an acyl-group to the sn-2 position of the glycerol backbone. PA is then transferred to the inner mitochondrial membrane to continue cardiolipin synthesis. Fourth, magnesium-dependent phosphatidate cytidylyltransferase catalyzes the conversion of PA into CDP-diacylglycerol. Fifth, CDP-diacylglycerol--glycerol-3-phosphate 3-phosphatidyltransferase synthesizes phosphatidylglycerophosphate (PGP). Sixth, phosphatidylglycerophosphatase and protein-tyrosine phosphatase dephosphorylates PGP to form phosphatidylglycerol (PG). Last, cardiolipin synthase catalyzes the synthesis of cardiolipin by transferring a phosphatidyl group from a second CDP-diacylglycerol to PG. It requires a divalent metal cation cofactor. Newly synthesized cardiolipins undergo remodeling, a process carried out by the enzyme tafazzin. A mutated tafazzin gene disrupts this post-synthetic remodeling and causes Barth syndrome (BTHS), an X-linked human disease (PMID: 16973164). BTHS patients seem to lack acyl specificity and consequently, many potential cardiolipin species can exist (PMID: 16226238).

## Proteins
Phosphatidate cytidylyltransferase 2 (CDS2, O95674); Cardiolipin synthase (CRLS1, Q9UJA2); CDP-diacylglycerol--glycerol-3-phosphate 3-phosphatidyltransferase, mitochondrial (PGS1, Q32NB8); Glycerol-3-phosphate acyltransferase 1, mitochondrial (GPAM, Q9HCL2); Glycerol-3-phosphate dehydrogenase [NAD(+)], cytoplasmic (GPD1, P21695); Phosphatidylglycerophosphatase and protein-tyrosine phosphatase 1 (PTPMT1, Q8WUK0); 1-acyl-sn-glycerol-3-phosphate acyltransferase epsilon (AGPAT5, Q9NUQ2)

## Metabolites
Anteisotridecanoyl-CoA; CDP-DG(a-13:0/i-13:0); CDP-DG(i-19:0/a-25:0); CL(a-13:0/i-13:0/i-19:0/a-25:0); Coenzyme A; Cytidine monophosphate; Cytidine triphosphate; Dihydroxyacetone phosphate; Glycerol 3-phosphate; Hydrogen Ion; Isotridecanoyl-CoA; LPA(a-13:0/0:0); NAD; NADH; PA(a-13:0/i-13:0); PG(a-13:0/i-13:0); PGP(a-13:0/i-13:0); Phosphate; Pyrophosphate; Water

## Reactions and transport
1. NADH + Dihydroxyacetone phosphate + Hydrogen Ion => NAD + Glycerol 3-phosphate; enzyme: Glycerol-3-phosphate dehydrogenase [NAD(+)], cytoplasmic (GPD1)
2. Anteisotridecanoyl-CoA + Glycerol 3-phosphate => Coenzyme A + LPA(a-13:0/0:0); enzyme: Glycerol-3-phosphate acyltransferase 1, mitochondrial (GPAM)
3. LPA(a-13:0/0:0) + Isotridecanoyl-CoA => Coenzyme A + PA(a-13:0/i-13:0); enzyme: 1-acyl-sn-glycerol-3-phosphate acyltransferase epsilon (AGPAT5)
4. Cytidine triphosphate + PA(a-13:0/i-13:0) => CDP-DG(a-13:0/i-13:0) + Pyrophosphate; enzyme: Phosphatidate cytidylyltransferase 2 (CDS2); EC 2.7.7.41
5. CDP-DG(a-13:0/i-13:0) + Glycerol 3-phosphate => Cytidine monophosphate + PGP(a-13:0/i-13:0); enzyme: CDP-diacylglycerol--glycerol-3-phosphate 3-phosphatidyltransferase, mitochondrial (PGS1); EC 2.7.8.5
6. PGP(a-13:0/i-13:0) + Water => PG(a-13:0/i-13:0) + Phosphate; enzyme: Phosphatidylglycerophosphatase and protein-tyrosine phosphatase 1 (PTPMT1)
7. PG(a-13:0/i-13:0) + CDP-DG(i-19:0/a-25:0) => Cytidine monophosphate + CL(a-13:0/i-13:0/i-19:0/a-25:0); enzyme: Cardiolipin synthase (CRLS1)

## Linked pathways
Glycolysis via Dihydroxyacetone phosphate

## References
PMID 16678169, PMID 21173190, PMID 22409430, PMID 18238778, PMID 16460752, PMID 24549054, PMID 7772607, PMID 14702039, PMID 17974005